Alanine, aspartate and glutamate metabolism - Methylomonas sp. EFPC1
KEGG pathway meep00250
Organism: Methylomonas sp. EFPC1 (Prokaryotes > Bacteria > other Gammaproteobacteria > Methylomonas)
Derived from the reference map by orthology, which does not show that the pathway is active here.
Only part of this genome's gene assignments is listed here.
Class: Metabolism > Amino acid metabolism

Reactions:
  L-Glutamate <=> Ammonia + 2-Oxoglutarate. L-Glutamate + NADP+ + H2O <=> 2-Oxoglutarate + Ammonia + NADPH + H+ (R00248, EC 1.4.1.13). Catalysed by glutamate synthase (NADPH) large chain: JWZ98_10325.
  L-Glutamine + 2-Oxoglutarate => L-Glutamate. 2 L-Glutamate + NADP+ <=> L-Glutamine + 2-Oxoglutarate + NADPH + H+ (R00114, EC 1.4.1.13). Catalysed by glutamate synthase (NADPH) large chain: JWZ98_10325.
  L-Glutamate => L-Glutamine. ATP + L-Glutamate + Ammonia <=> ADP + Orthophosphate + L-Glutamine (R00253, EC 6.3.1.2). Catalysed by glutamine synthetase: glnA (JWZ98_15385).
  L-Glutamine => Ammonia + L-Glutamate. L-Glutamine + H2O <=> L-Glutamate + Ammonia (R00256, EC 6.3.5.5). Catalysed by carbamoyl-phosphate synthase large subunit: carB (JWZ98_16795); carbamoyl-phosphate synthase small subunit: carA (JWZ98_16800).
  L-Glutamine => Carbamoyl phosphate. 2 ATP + L-Glutamine + HCO3- + H2O <=> 2 ADP + Orthophosphate + L-Glutamate + Carbamoyl phosphate (R00575, EC 6.3.5.5). Catalysed by carbamoyl-phosphate synthase large subunit: carB; carbamoyl-phosphate synthase small subunit: carA.
  L-Glutamine => D-Glucosamine 6-phosphate. L-Glutamine + D-Fructose 6-phosphate <=> L-Glutamate + D-Glucosamine 6-phosphate (R00768, EC 2.6.1.16). Catalysed by glutamine---fructose-6-phosphate transaminase (isomerizing): glmS (JWZ98_22225).
  L-Glutamine => 5-Phosphoribosylamine. 5-Phosphoribosylamine + Diphosphate + L-Glutamate <=> L-Glutamine + 5-Phospho-alpha-D-ribose 1-diphosphate + H2O (R01072, EC 2.4.2.14). Catalysed by amidophosphoribosyltransferase: purF (JWZ98_11035).
  (S)-1-Pyrroline-5-carboxylate <=> L-Glutamate. (S)-1-Pyrroline-5-carboxylate + NAD+ + 2 H2O <=> L-Glutamate + NADH + H+ (R00707, EC 1.2.1.88). Catalysed by RHH-type transcriptional regulator, proline utilization regulon repressor / proline dehydrogenase / delta 1-pyrroline-5-carboxylate dehydrogenase: putA (JWZ98_07070).
  (S)-1-Pyrroline-5-carboxylate <=> L-Glutamate. (S)-1-Pyrroline-5-carboxylate + NADP+ + 2 H2O <=> L-Glutamate + NADPH + H+ (R00708, EC 1.2.1.88). Catalysed by RHH-type transcriptional regulator, proline utilization regulon repressor / proline dehydrogenase / delta 1-pyrroline-5-carboxylate dehydrogenase: putA.
  Pyruvate => L-Alanine. L-Alanine + NAD+ + H2O <=> Pyruvate + Ammonia + NADH + H+ (R00396, EC 1.4.1.1). Catalysed by alanine dehydrogenase: ald (JWZ98_09250).
  L-Aspartate => Oxaloacetate. L-Aspartate + H2O + Oxygen <=> Oxaloacetate + Ammonia + Hydrogen peroxide (R00357, EC 1.4.3.16). Catalysed by L-aspartate oxidase: nadB (JWZ98_13745).
  L-Aspartate <=> L-Asparagine. ATP + L-Aspartate + L-Glutamine + H2O <=> AMP + Diphosphate + L-Asparagine + L-Glutamate (R00578, EC 6.3.5.4). Catalysed by asparagine synthase (glutamine-hydrolysing): JWZ98_17140.
  N6-(1,2-Dicarboxyethyl)-AMP => Fumarate. N6-(1,2-Dicarboxyethyl)-AMP <=> Fumarate + AMP (R01083, EC 4.3.2.2). Catalysed by adenylosuccinate lyase: purB (JWZ98_06725).
  L-Aspartate => N-Carbamoyl-L-aspartate. Carbamoyl phosphate + L-Aspartate <=> Orthophosphate + N-Carbamoyl-L-aspartate (R01397, EC 2.1.3.2). Catalysed by aspartate carbamoyltransferase catalytic subunit: JWZ98_22125.
  N-(L-Arginino)succinate => Fumarate. N-(L-Arginino)succinate <=> Fumarate + L-Arginine (R01086, EC 4.3.2.1). Catalysed by argininosuccinate lyase: argH (JWZ98_09760).
